KBase model GCF_000022265.1: Fructose and mannose metabolism
Organism: Geotalea daltonii FRC-32
6 reactions and 6 genes.
The model file names no subsystems; reactions are grouped by the subsystem or pathway that their identifiers have in BiGG, VMH, KEGG or MetaCyc, so a group may be only a fragment of its pathway.

reaction | equation | compartment | EC | gene rule | PMID
GDP-L-fucose:NADP+ 4-oxidoreductase (3,5-epimerizing) | NADP + GDP-L-fucose <-> NADPH + H+ + GDP-4-dehydro-D-rhamnose | cytosol | 1.1.1.271 | GEOB_RS10560 | -
D-Glucitol:NAD+ 2-oxidoreductase | NAD + Sorbitol <-> NADH + H+ + D-Fructose | cytosol | 1.1.1.124, 1.1.1.138, 1.1.1.14 | GEOB_RS00475 | -
D-Mannose 6-phosphate 1,6-phosphomutase | D-mannose-6-phosphate <-> D-Mannose1-phosphate | cytosol | 5.4.2.8 | GEOB_RS05015 and GEOB_RS18985 | -
GTP:alpha-D-mannose-1-phosphate guanylyltransferase | GTP + D-Mannose1-phosphate <-> PPi + GDP-mannose | cytosol | 2.7.7.13 | GEOB_RS05015 | -
GDP-mannose 4,6-hydro-lyase (GDP-4-dehydro-6-deoxy-D-mannose-forming) | GDP-mannose -> H2O + GDP-4-dehydro-D-rhamnose | cytosol | 4.2.1.47 | GEOB_RS10550 | -
GDP:D-mannose-1-phosphate guanylyltransferase | GDP + D-Mannose1-phosphate <-> Phosphate + GDP-mannose | cytosol | 2.7.7.22 | GEOB_RS09320 | -